R_bromii_L263 (cumbof/muODE): 6-hydroxymethyl-dihydropterin diphosphate biosynthesis I
Organism: an organism or community that the file does not name
10 reactions and 2 genes.

1. GTP 7,8-8,9-dihydrolase (rxn00299_c0), EC 3.5.4.16
   H2O + GTP => 2 H+ + Formate + 7,8-Dihydroneopterin 3'-triphosphate  (cytosol)
   Genes: NZ_DS480318_1_126

2. formamidopyrimidine nucleoside triphosphate amidohydrolase (rxn03419_c0), EC 3.5.4.16
   H2O + Formamidopyrimidine nucleoside triphosphate <=> H+ + Formate + 2,5-Diaminopyrimidine nucleoside triphosphate  (cytosol)
   Genes: NZ_DS480318_1_126

3. 2,5-Diaminopyrimidine nucleoside triphosphate mutase (rxn03421_c0), EC 3.5.4.16
   2,5-Diaminopyrimidine nucleoside triphosphate <=> 2,5-Diamino-6-(5'-triphosphoryl-3',4'-trihydroxy-2'-oxopentyl)- amino-4-oxopyrimidine  (cytosol)
   Genes: NZ_DS480318_1_126

4. 2-Amino-4-hydroxy-6-(erythro-1,2,3-trihydroxypropyl) dihydropteridine triphosphate hydrolase (rxn03174_c0), EC 3.5.4.16
   2,5-Diamino-6-(5'-triphosphoryl-3',4'-trihydroxy-2'-oxopentyl)- amino-4-oxopyrimidine => H2O + 7,8-Dihydroneopterin 3'-triphosphate  (cytosol)
   Genes: NZ_DS480318_1_126

5. Dihydroneopterin triphosphate pyrophosphatase (rxn03173_c0), EC 3.6.1.67
   H2O + 7,8-Dihydroneopterin 3'-triphosphate => PPi + H+ + Dihydroneopterin phosphate  (cytosol)

6. Dihydroneopterin monophosphate dephosphorylase (rxn03168_c0), EC 3.6.1.-
   Phosphate + Dihydroneopterin <=> H2O + Dihydroneopterin phosphate  (cytosol)

7. GTP 8,9-hydrolase (rxn00302_c0), EC 3.5.4.16
   H2O + GTP => H+ + Formamidopyrimidine nucleoside triphosphate  (cytosol)
   Genes: NZ_DS480318_1_126

8. 2-amino-4-hydroxy-6-(D-erythro-1,2,3-trihydroxypropyl)-7,8-dihydropteridine glycolaldehyde-lyase (rxn02504_c0), EC 4.1.2.25
   Dihydroneopterin => Glycolaldehyde + 6-hydroxymethyl dihydropterin  (cytosol)
   Genes: NZ_DS480318_1_268

9. ATP:2-amino-4-hydroxy-6-hydroxymethyl-7,8-dihydropteridine 6'-pyrophosphotransferase (rxn02503_c0), EC 2.7.6.3
   ATP + 6-hydroxymethyl dihydropterin => H+ + AMP + 2-Amino-4-hydroxy-6-hydroxymethyl-7-8-dihydropteridinediphosphate  (cytosol)
   Genes: NZ_DS480318_1_268

10. 2-amino-4-hydroxy-6-hydroxymethyldihydropteridine diphosphokinase (rxn45543_c0), EC 2.7.6.3
   ATP + 2-amino-6-[1-hydroxyethyl]-7-methyl-7,8-dihydropterin => 2 H+ + AMP + [1-(2-amino-7-methyl-4-oxo-7,8-dihydro-3H-pteridin-6-yl)]ethyl diphosphate  (cytosol)
   Genes: NZ_DS480318_1_268

Genes: NZ_DS480318_1_126, NZ_DS480318_1_268